Ubiquinone and other terpenoid-quinone biosynthesis in an organism or community that the file does not name
Subsystem of 511145.12.PATRIC.KEGGprot.bhi (csbl/cdifficile_diet_interactions), a genome-scale metabolic model of an organism or community that the file does not name. It holds 31 reactions and 41 genes.
The model file names no subsystems; reactions are grouped by the subsystem or pathway that their identifiers have in BiGG, VMH, KEGG or MetaCyc, so a group may be only a fragment of its pathway.
Gene identifiers with a prefix, such as eco:b2311, appear to be sequence matches in KEGG and can belong to other species.

1. 4-hydroxy-3-polyprenylbenzoate carboxy-lyase, EC 4.1.1.-
   2-Polyprenylphenol + CO2 ⇌ 4-Hydroxy-3-polyprenylbenzoate + H+  (cytosol)
   Genes: eco:b2311 or eco:b3843

2. Polyisopentenylpyrolinate:4-hydroxybenzoate nonaprenyltransferase, EC 2.5.1.-, 2.5.1.39
   Polyprenyl diphosphate + 4-Hydroxybenzoate ⇌ PPi + H+ + 4-Hydroxy-3-polyprenylbenzoate  (cytosol)
   Genes: eco:b4040

3. Tyrosine Transaminase, EC 2.6.1.1, 2.6.1.5, 2.6.1.57
   L-Tyrosine + 2-Oxoglutarate ⇌ p-hydroxyphenylpyruvate + L-Glutamate  (cytosol)
   Genes: eco:b0928 or eco:b2021 or eco:b4054

4. chorismate pyruvate-lyase (4-hydroxybenzoate-forming), EC 4.1.3.40
   Chorismate → Pyruvate + 4-Hydroxybenzoate  (cytosol)
   Genes: eco:b4039

5. All-Trans-Octaprenyl-Diphosphate:4-Hydroxybenzoate 3-Octaprenyltransferase, EC 2.5.1.-, 2.5.1.39
   4-Hydroxybenzoate + Farnesylfarnesylgeraniol → 3-Octaprenyl-4-hydroxybenzoate + PPi + H+  (cytosol)
   Genes: eco:b4040

6. S-Adenosyl-L-Methione:Demethylmenaquinone Methyltransferase, EC 2.1.1.163
   2dmmq7 + S-Adenosyl-L-methionine ⇌ S-Adenosyl-homocysteine + H+ + mql7  (cytosol)
   Genes: cpb:Cphamn1_0465 or eco:b3833 or hwc:Hqrw_1206

7. R08774, EC 2.1.1.201
   S-Adenosyl-L-methionine + 2-Polyprenyl-6-methoxy-1,4-benzoquinone ⇌ 2-Polyprenyl-3-methyl-6-methoxy-1,4-benzoquinone + S-Adenosyl-homocysteine + H+  (cytosol)
   Genes: cpb:Cphamn1_0465 or eco:b3833 or hwc:Hqrw_1206

8. S-adenosyl-L-methione:demethylmenaquinol methyltransferase, EC 2.1.1.163
   Demethylmenaquinol + S-Adenosyl-L-methionine ⇌ S-Adenosyl-homocysteine + H+ + Menaquinol  (cytosol)
   Genes: cpb:Cphamn1_0465 or eco:b3833 or hwc:Hqrw_1206

9. R05614, EC 2.1.1.64
   2-Octaprenyl-3-methyl-5-hydroxy-6-methoxy-1,4-benzoquinone + S-Adenosyl-L-methionine ⇌ Ubiquinone-8 + S-Adenosyl-homocysteine + 3 H+  (cytosol)
   Genes: pspg:AK823_00775 or cste:H3L98_03040 or eco:b2232 or sphm:G432_17560

10. S-Adenosyl-L-Methionine:3-(All-Trans-Octaprenyl)Benzene-1,2-Diol 2-O-Methyltransferase, EC 2.1.1.222
   2-Octaprenyl-6-hydroxyphenol + S-Adenosyl-L-methionine ⇌ 2-Octaprenyl-6-methoxyphenol + S-Adenosyl-homocysteine + H+  (cytosol)
   Genes: pspg:AK823_00775 or cste:H3L98_03040 or eco:b2232 or sphm:G432_17560

11. S-Adenosyl-L-Methionine:3-Polyprenylcatechol 1-O-Methyltransferase;, EC 2.1.1.-, 2.1.1.222
   3-Polyprenylcatechol + S-Adenosyl-L-methionine ⇌ S-Adenosyl-homocysteine + H+ + 2-Polyprenyl-6-methoxyphenol  (cytosol)
   Genes: pspg:AK823_00775 or cste:H3L98_03040 or eco:b2232 or sphm:G432_17560

12. R08781, EC 2.1.1.114, 2.1.1.64
   2-Polyprenyl-3-methyl-5-hydroxy-6-methoxy-1,4-benzoquinone + S-Adenosyl-L-methionine ⇌ S-Adenosyl-homocysteine + Q  (cytosol)
   Genes: pspg:AK823_00775 or cste:H3L98_03040 or eco:b2232 or sphm:G432_17560

13. R08773, EC 1.14.13.-
   2-Polyprenyl-6-methoxyphenol + O2 ⇌ 2-Polyprenyl-6-methoxy-1,4-benzoquinone + H2O  (cytosol)
   Genes: eco:b2907

14. Nadh:Menaquinone Oxidoreductase, EC 1.6.5.2
   NADH + H+ + mql7 ⇌ NAD + Menaquinol  (cytosol)
   Genes: eco:b1004 or dat:HRM2_16600 or dgi:Desgi_2643 or ncn:BZZ01_16035 or cvi:CV_0290 or eko:EKO11_2936 or eco:b4211 or esj:SJ05684_b55300

15. R08775, EC 1.14.13.-
   NADPH + O2 + 2-Polyprenyl-3-methyl-6-methoxy-1,4-benzoquinone ⇌ 2-Polyprenyl-3-methyl-5-hydroxy-6-methoxy-1,4-benzoquinone + H2O + NADP  (cytosol)
   Genes: eco:b0662

16. rxn03397_c, EC 2.1.1.201
   2-Octaprenyl-6-methoxy-1,4-benzoquinone + S-Adenosyl-L-methionine → 2-Octaprenyl-3-methyl-6-methoxy-1,4-benzoquinone + S-Adenosyl-homocysteine + H+  (cytosol)
   Genes: cpb:Cphamn1_0465 or eco:b3833 or hwc:Hqrw_1206

17. 2-Octaprenyl-3-Methyl-6-Methoxy-1,4-Benzoquinone ,Nadph2:Oxygen Oxidoreductase, EC 1.14.13.-
   NADPH + O2 + 3 H+ + 2-Octaprenyl-3-methyl-6-methoxy-1,4-benzoquinone → 2-Octaprenyl-3-methyl-5-hydroxy-6-methoxy-1,4-benzoquinone + H2O + NADP  (cytosol)
   Genes: eco:b0662

18. 4-Hydroxybenzoyl-CoA hydrolase, EC 3.1.2.23
   4-Hydroxybenzoyl-CoA + H2O → CoA + H+ + 4-Hydroxybenzoate  (cytosol)
   Genes: maq:Maqu_1703 or pfl:PFL_4762

19. Menf, EC 5.4.4.2, 5.4.99.6
   Chorismate ⇌ Isochorismate  (cytosol)
   Genes: obt:OPIT5_19020 or eco:b0593 or eco:b2265

20. Sephchc Synthase, EC 2.2.1.9
   Isochorismate + 2-Oxoglutarate + H+ → 2-Succinyl-5-enolpyruvyl-6-hydroxy-3-cyclohexene-1-carboxylate + CO2  (cytosol)
   Genes: eco:b2264

21. 5-Enolpyruvoyl-6-Hydroxy-2-Succinylcyclohex-3-Ene-1-Carboxylate Pyruvate-Lyase [(1R,6R)-6-Hydroxy-2-Succinylcyclohexa-2,4-Diene-1-Carboxylate-Forming], EC 4.2.99.20
   2-Succinyl-5-enolpyruvyl-6-hydroxy-3-cyclohexene-1-carboxylate → Pyruvate + SHCHC  (cytosol)
   Genes: eco:b2263

22. (1R,6R)-6-hydroxy-2-succinylcyclohexa-2,4-diene-1-carboxylate hydrolyase (2-succinylbenzoate-forming), EC 4.2.1.113
   SHCHC → Succinylbenzoate + H2O  (cytosol)
   Genes: lrr:N134_00270 or eco:b2261

23. O-Succinylbenzoate:CoA ligase (AMP-forming), EC 6.2.1.26
   Succinylbenzoate + ATP + CoA → Succinylbenzoyl-CoA + PPi + AMP + H+  (cytosol)
   Genes: eco:b2260

24. Naphthoate Synthase, EC 4.1.3.36
   H+ + Succinylbenzoyl-CoA ⇌ H2O + 1,4-Dihydroxy-2-naphthoyl-CoA  (cytosol)
   Genes: eco:b2262

25. 1,4-dihydroxy-2-naphthoyl-CoA hydrolase, EC 3.1.2.28
   1,4-Dihydroxy-2-naphthoyl-CoA + H2O → 1-4-Dihydroxy-2-naphthoate + CoA + H+  (cytosol)
   Genes: lbq:CKQ53_17125 or amq:AMETH_6201 or eco:b1686

26. rxn04673, EC 2.5.1.-
   1-4-Dihydroxy-2-naphthoate + Phytyl diphosphate → Demethylphylloquinone + CO2 + PPi + 2 H+  (cytosol)
   Genes: eoc:CE10_4600

27. rxn04674, EC 2.1.1.163
   Demethylphylloquinone + S-Adenosyl-L-methionine → Vitamin K1 + S-Adenosyl-homocysteine + H+  (cytosol)
   Genes: cpb:Cphamn1_0465 or eco:b3833 or hwc:Hqrw_1206

28. rxn03394, EC 1.14.13.-
   2-Octaprenylphenol + NADPH + O2 + H+ → 2-Octaprenyl-6-hydroxyphenol + H2O + NADP  (cytosol)
   Genes: eco:b2906

29. 2-polyprenylphenol,NADPH:oxygen oxidoreductase (6-hydroxylating)
   NADPH + O2 + H+ + 2-Polyprenylphenol ⇌ H2O + NADP + 3-Polyprenylcatechol  (cytosol)
   Genes: eco:b2906

30. RXN-2562, EC 2.1.1.95
   delta-Tocopherol + S-Adenosyl-L-methionine → beta-Tocopherol + S-Adenosyl-homocysteine + H+  (cytosol)
   Genes: sphb:EP837_02656

31. S-adenosyl-L-methionine:gamma-tocopherol 5-O-methyltransferase, EC 2.1.1.95
   gamma-Tocopherol + S-Adenosyl-L-methionine → Vitamin E + S-Adenosyl-homocysteine + H+  (cytosol)
   Genes: sphb:EP837_02656